One subsystem of AGORA2 Enterococcus faecalis B594, a genome-scale metabolic model of Enterococcus faecalis B594, version 2.01: 71 reactions and 37 genes.

1. 2,3-Cyclic UMP 3-nucleotidohydrolase, EC 3.1.4.16
   2,3-cyclic UMP(1-) + H2O -> 3-UMP(2-) + H+  (cytosol)
   Genes: SAW_RS19705 or SAW_RS04435
   MetaNetX MNXR34

2. 2,3-Cyclic CMP 3-nucleotidohydrolase, EC 3.1.4.16
   2,3-Cyclic CMP + H2O -> 3-cmp + H+  (cytosol)
   Genes: SAW_RS19705 or SAW_RS04435
   MetaNetX MNXR35

3. 2,3-Cyclic AMP 3-nucleotidohydrolase, EC 3.1.4.16
   2,3-Cyclic AMP + H2O -> 3-AMP(2-) + H+  (cytosol)
   Genes: SAW_RS19705 or SAW_RS04435
   MetaNetX MNXR36

4. 2,3-Cyclic GMP 3-nucleotidohydrolase, EC 3.1.4.16
   2,3-Cyclic GMP + H2O -> 3-GMP + H+  (cytosol)
   Genes: SAW_RS19705 or SAW_RS04435
   MetaNetX MNXR37

5. Adenylate Kinase, EC 2.7.4.3
   AMP + ATP <-> 2 ADP  (cytosol)
   Genes: 1157365.3.217_17.peg
   Rhea 12976; KEGG R00127; MetaNetX MNXR95450

6. adenylate kinase (Inorganic triphosphate), EC 2.7.4.3
   AMP + triphosphate(5-) <-> ADP + Diphosphate  (cytosol)
   Genes: SAW_RS05000
   MetaNetX MNXR480

7. Adentylate Kinase (GTP), EC 2.7.4.10, 2.7.4.4
   AMP + GTP <-> ADP + GDP  (cytosol)
   Genes: 1157365.3.217_17.peg
   MetaNetX MNXR95452

8. Adenylate Cyclase, EC 4.6.1.1
   ATP -> 3,5-cyclic AMP(1-) + Diphosphate  (cytosol)
   Genes: SAW_RS16440 or SAW_RS16440
   Rhea 15392; KEGG R00089; MetaNetX MNXR95444

9. ADPribose Diphosphatase, EC 3.6.1.13
   ADPribose + H2O -> AMP + 2 H+ + alpha-D-Ribose 5-phosphate  (cytosol)
   Genes: SAW_RS16555
   MetaNetX MNXR95480

10. 3, 5-Bisphosphate Nucleotidase, EC 3.1.3.7, 3.1.3.97
   H2O + adenosine 3,5-bismonophosphate(4-) -> AMP + phosphate  (cytosol)
   Rhea 10043; KEGG R00188; MetaNetX MNXR96321

11. ATPcytidine 5-Phosphotransferase, EC 2.7.1.213, 2.7.1.48
   ATP + Cytidine -> ADP + CMP + H+  (cytosol)
   Genes: SAW_RS07975
   Rhea 24677; KEGG R00513; MetaNetX MNXR97041

12. cytidine kinase (GTP), EC 2.7.1.213, 2.7.1.48
   Cytidine + GTP -> CMP + GDP + H+  (cytosol)
   Genes: SAW_RS07975
   Rhea 28165; KEGG R00517; MetaNetX MNXR97042

13. Cytidylate Kinase (CMP), EC 2.7.4.14, 2.7.4.25
   ATP + CMP <-> ADP + CDP  (cytosol)
   Genes: SAW_RS11525
   Rhea 11603; KEGG R00512; MetaNetX MNXR97047

14. adenylate kinase (CTP)
   AMP + CTP <-> ADP + CDP  (cytosol)
   Genes: 1157365.3.217_17.peg

15. Nucleoside-Diphosphate Kinase (ATP:CDP), EC 2.7.4.6
   ATP + CDP <-> ADP + CTP  (cytosol)
   Genes: SAW_RS08985
   Rhea 25240; KEGG R00570; MetaNetX MNXR101936

16. ribonucleoside-triphosphate reductase (CTP), EC 1.17.4.2
   CTP + Reduced thioredoxin -> dCTP + H2O + Oxidized thioredoxin  (cytosol)
   Genes: SAW_RS16810
   KEGG R02022; MetaNetX MNXR104076

17. adenylate kinase (dCTP)
   AMP + dCTP <-> ADP + dCDP  (cytosol)
   Genes: 1157365.3.217_17.peg

18. Cytidylate Kinase (dCMP), EC 2.7.4.13, 2.7.4.14, 2.7.4.25
   ATP + dCMP <-> ADP + dCDP  (cytosol)
   Genes: SAW_RS11525
   Rhea 25097; KEGG R01665; MetaNetX MNXR97053

19. Nucleoside-Diphosphate Kinase (ATP:dCDP), EC 2.7.4.6
   ATP + dCDP <-> ADP + dCTP  (cytosol)
   Genes: SAW_RS08985
   Rhea 27681; KEGG R02326; MetaNetX MNXR101939

20. Ribonucleoside-Diphosphate Reductase (CDP), EC 1.17.4.1
   CDP + Reduced thioredoxin -> dCDP + H2O + Oxidized thioredoxin  (cytosol)
   Genes: (SAW_RS11260 or SAW_RS06230) and SAW_RS06225 and SAW_RS06220
   KEGG R02024; MetaNetX MNXR104064

21. Deoxyuridine Kinase (ATP:Deoxyuridine), EC 2.7.1.145, 2.7.1.21
   ATP + Deoxyuridine -> ADP + dUMP + H+  (cytosol)
   Genes: SAW_RS15900
   Rhea 28209; KEGG R02099; MetaNetX MNXR97817

22. Thymidylate Synthase, EC 2.1.1.45
   dUMP + 5,10-Methylenetetrahydrofolate -> 7,8-Dihydrofolate + dTMP  (cytosol)
   Genes: 1157365.3.1523_20.peg or 1157365.3.3201_20.peg
   KEGG R02101; MetaNetX MNXR104889

23. DTMP Kinase, EC 2.7.4.12, 2.7.4.13, 2.7.4.9
   ATP + dTMP -> ADP + dTDP  (cytosol)
   Genes: SAW_RS16860
   Rhea 13520; KEGG R02094; MetaNetX MNXR97804

24. adenylate kinase (dTTP)
   AMP + dTTP <-> ADP + dTDP  (cytosol)
   Genes: 1157365.3.217_17.peg

25. Nucleoside-Diphosphate Kinase (ATP:dTDP), EC 2.7.4.6
   ATP + dTDP <-> ADP + dTTP  (cytosol)
   Genes: SAW_RS08985
   Rhea 27685; KEGG R02093; MetaNetX MNXR101937

26. Deoxyuridine Phosphorylase, EC 2.4.2.1, 2.4.2.2, 2.4.2.3, 2.4.2.4
   Deoxyuridine + phosphate <-> 2-Deoxy-D-ribose 1-phosphate + uracil  (cytosol)
   Genes: (SAW_RS04815 or SAW_RS04810) or SAW_RS04760
   Rhea 22827; KEGG R02484; MetaNetX MNXR97818

27. Inosine hydrolase, EC 3.2.2.8
   H2O + Inosine -> Hypoxanthine + D-ribose  (cytosol)
   Genes: SAW_RS13290
   MetaNetX MNXR69281

28. hypoxanthine dehydrogenase, EC 1.17.1.4
   H2O + Hypoxanthine + NAD+ -> H+ + NADH + Xanthine  (cytosol)
   Genes: SAW_RS15970 or SAW_RS15970
   Rhea 24673; KEGG R01768; MetaNetX MNXR100747

29. Purine-Nucleoside Phosphorylase (Xanthosine), EC 2.4.2.-, 2.4.2.1
   phosphate + xanthosine <-> alpha-D-Ribose 1-phosphate + Xanthine  (cytosol)
   Genes: SAW_RS04815 or SAW_RS04810
   Rhea 27641; KEGG R02297; MetaNetX MNXR103349

30. Purine-Nucleoside Phosphorylase (Adenosine), EC 2.4.2.1
   Adenosine + phosphate <-> Adenine + alpha-D-Ribose 1-phosphate  (cytosol)
   Genes: SAW_RS04815 or SAW_RS04810
   Rhea 27645; KEGG R01561; MetaNetX MNXR103343

31. adenine deaminase, EC 3.5.4.2
   Adenine + H2O + H+ -> Hypoxanthine + Ammonium  (cytosol)
   Genes: SAW_RS09950
   Rhea 23691; KEGG R01244; MetaNetX MNXR95443

32. Nucleoside-Diphosphate Kinase (ATP:GDP), EC 2.7.4.6
   ATP + GDP <-> ADP + GTP  (cytosol)
   Genes: SAW_RS08985
   Rhea 27689; KEGG R00330; MetaNetX MNXR96119

33. Nucleoside-Diphosphate Kinase (ATP:UDP), EC 2.7.4.6
   ATP + UDP <-> ADP + UTP  (cytosol)
   Genes: 1157365.3.1005_16.peg
   Rhea 25101; KEGG R00156; MetaNetX MNXR101935

34. CTP Synthase (NH3), EC 6.3.4.2
   ATP + Ammonium + UTP -> ADP + CTP + 2 H+ + phosphate  (cytosol)
   Genes: SAW_RS09585
   Rhea 16600; KEGG R00571; MetaNetX MNXR96944

35. UTPcytidine 5-phosphotransferase, EC 2.7.1.48
   Cytidine + UTP -> CMP + H+ + UDP  (cytosol)
   Genes: SAW_RS07975
   MetaNetX MNXR73672

36. ribonucleoside-triphosphate reductase (UTP), EC 1.17.4.2
   Reduced thioredoxin + UTP -> dUTP + H2O + Oxidized thioredoxin  (cytosol)
   Genes: SAW_RS16810
   KEGG R02023; MetaNetX MNXR104079

37. adenylate kinase (dUTP)
   AMP + dUTP <-> ADP + dUDP  (cytosol)
   Genes: 1157365.3.217_17.peg

38. Nucleoside-Diphosphate Kinase (ATP:dUDP), EC 2.7.4.6
   ATP + dUDP <-> ADP + dUTP  (cytosol)
   Genes: SAW_RS08985
   Rhea 28585; KEGG R02331; MetaNetX MNXR101938

39. Uridine triphosphate:AMP phosphotransferase, EC 2.7.4.10
   AMP + UTP <-> ADP + UDP  (cytosol)
   Genes: 1157365.3.217_17.peg
   MetaNetX MNXR73615

40. 5-Nucleotidase (AMP), EC 3.1.3.5
   AMP + H2O -> Adenosine + phosphate  (cytosol)
   Genes: SAW_RS04435
   Rhea 29378; KEGG R00183; MetaNetX MNXR102037

41. Ribonucleoside-Diphosphate Reductase (ADP), EC 1.17.4.1
   ADP + Reduced thioredoxin -> dADP + H2O + Oxidized thioredoxin  (cytosol)
   Genes: (SAW_RS06230 or SAW_RS11260) and SAW_RS06225 and SAW_RS06220
   KEGG R02017; MetaNetX MNXR104060

42. adenylate kinase (dATP)
   AMP + dATP <-> ADP + dADP  (cytosol)
   Genes: 1157365.3.217_17.peg

43. guanylate kinase (GMPdATP), EC 2.7.4.8
   dATP + GMP <-> dADP + GDP  (cytosol)
   Genes: SAW_RS16090 or SAW_RS18320
   MetaNetX MNXR69139

44. Nucleoside-Diphosphate Kinase (ATP:dADP), EC 2.7.4.6
   ATP + dADP <-> ADP + dATP  (cytosol)
   Genes: SAW_RS08985
   Rhea 27677; KEGG R01137; MetaNetX MNXR101940

45. ATP:AMP Phosphotransferase Ec:2.7.4.11
   ATP + dAMP(2-) <-> ADP + dADP  (cytosol)
   Genes: SAW_RS05000
   MetaNetX MNXR68634

46. Ribonucleoside-Diphosphate Reductase (GDP), EC 1.17.4.1
   GDP + Reduced thioredoxin -> dGDP + H2O + Oxidized thioredoxin  (cytosol)
   Genes: SAW_RS06220 and (SAW_RS11260 or SAW_RS06230) and SAW_RS06225
   KEGG R02019; MetaNetX MNXR104062

47. adenylate kinase (dGTP)
   AMP + dGTP <-> ADP + dGDP  (cytosol)
   Genes: 1157365.3.217_17.peg

48. Deoxyguanylate Kinase (dGMP:ATP), EC 2.7.4.12, 2.7.4.13, 2.7.4.8
   ATP + dGMP <-> ADP + dGDP  (cytosol)
   Genes: SAW_RS18320 or SAW_RS16090
   Rhea 12700; KEGG R02090; MetaNetX MNXR97320

49. Nucleoside-Diphosphate Kinase (ATP:dGDP), EC 2.7.4.6
   ATP + dGDP <-> ADP + dGTP  (cytosol)
   Genes: SAW_RS08985
   Rhea 27693; KEGG R01857; MetaNetX MNXR96118

50. Ribonucleoside-Diphosphate Reductase (UDP), EC 1.17.4.1
   Reduced thioredoxin + UDP -> dUDP + H2O + Oxidized thioredoxin  (cytosol)
   Genes: SAW_RS06225 and (SAW_RS06230 or SAW_RS11260) and SAW_RS06220
   KEGG R02018; MetaNetX MNXR104066

51. ribonucleoside-triphosphate reductase (ATP), EC 1.17.4.2
   ATP + Reduced thioredoxin -> dATP + H2O + Oxidized thioredoxin  (cytosol)
   Genes: SAW_RS16810
   KEGG R02014; MetaNetX MNXR104070

52. ribonucleoside-triphosphate reductase (GTP), EC 1.17.4.2
   GTP + Reduced thioredoxin -> dGTP + H2O + Oxidized thioredoxin  (cytosol)
   Genes: SAW_RS16810
   KEGG R02020; MetaNetX MNXR104073

53. Sulfate Adenylyltransferase, EC 2.7.7.4
   ATP + H+ + sulfate -> 5-adenylyl sulfate(2-) + Diphosphate  (cytosol)
   Genes: 1157365.3.1286_11.peg
   KEGG R00529; MetaNetX MNXR104240

54. Thymidine Kinase (ATP:Thymidine), EC 2.7.1.145, 2.7.1.21
   ATP + Thymidine -> ADP + dTMP + H+  (cytosol)
   Genes: SAW_RS15900
   KEGG R01567; MetaNetX MNXR104885

55. uridylate kinase (UMP), EC 2.7.4.22
   ATP + UMP -> ADP + UDP  (cytosol)
   Genes: 1157365.3.2241_15.peg

56. Adenylosuccinate Synthase, EC 6.3.4.4
   L-aspartate + GTP + IMP -> N6-(1,2-Dicarboxyethyl)-AMP + GDP + 2 H+ + phosphate  (cytosol)
   Genes: 1157365.3.57.peg
   Rhea 15756; KEGG R01135; MetaNetX MNXR95495

57. ITPcytidine 5-phosphotransferase, EC 2.7.4.14
   Cytidine + ITP(3-) -> CMP + H+ + IDP(3-)  (cytosol)
   Genes: SAW_RS11525
   MetaNetX MNXR73711

58. Nucleoside-Diphosphate Kinase (ATP:IDP), EC 2.7.4.6
   ATP + IDP(3-) <-> ADP + ITP(3-)  (cytosol)
   Genes: SAW_RS08985
   Rhea 30350; KEGG R00722; MetaNetX MNXR101941

59. Deoxyadenosine Deaminase, EC 3.5.4.4
   2-deoxyadenosine + H2O + H+ -> Deoxyinosine + Ammonium  (cytosol)
   Genes: SAW_RS04750
   Rhea 28193; KEGG R02556; MetaNetX MNXR97076

60. Deoxyadenosine Kinase, EC 2.7.1.145, 2.7.1.74, 2.7.1.76
   ATP + 2-deoxyadenosine -> ADP + dAMP(2-) + H+  (cytosol)
   Genes: SAW_RS07585 and SAW_RS07585
   Rhea 23455; KEGG R02089; MetaNetX MNXR97079

61. 5-Nucleotidase (dAMP), EC 3.1.3.5, 3.1.3.89
   dAMP(2-) + H2O -> 2-deoxyadenosine + phosphate  (cytosol)
   Genes: SAW_RS04435
   Rhea 29374; KEGG R02088; MetaNetX MNXR102036

62. Guanylate Kinase (GMP:ATP), EC 2.7.4.8
   ATP + GMP <-> ADP + GDP  (cytosol)
   Genes: SAW_RS18320 or SAW_RS16090
   Rhea 20783; KEGG R00332; MetaNetX MNXR100144

63. GMP Reductase, EC 1.7.1.7
   GMP + 2 H+ + NADPH -> IMP + NADP+ + Ammonium  (cytosol)
   Genes: 1157365.3.2270.peg
   Rhea 17188; KEGG R01134; MetaNetX MNXR100382

64. IMP Dehydrogenase, EC 1.1.1.205
   H2O + IMP + NAD+ -> H+ + NADH + Xanthosine 5-phosphate  (cytosol)
   Genes: 1157365.3.163_19.peg or 1157365.3.1865_19.peg
   Rhea 11711; KEGG R01130; MetaNetX MNXR100830

65. GMP Synthase, EC 6.3.5.2
   ATP + L-glutamine + H2O + Xanthosine 5-phosphate -> AMP + L-glutamate + GMP + 2 H+ + Diphosphate  (cytosol)
   Genes: 1157365.3.4_17.peg
   Rhea 11683; KEGG R01231; MetaNetX MNXR100384

66. 5-Nucleotidase (GMP), EC 3.1.3.5
   GMP + H2O -> Guanosine + phosphate  (cytosol)
   Genes: SAW_RS04435
   Rhea 27717; KEGG R01227; MetaNetX MNXR100381

67. Guanosine ribohydrolase, EC 3.2.2.1
   Guanosine + H2O -> Guanine + D-ribose  (cytosol)
   Genes: SAW_RS13290
   MetaNetX MNXR69180

68. 5-Nucleotidase (XMP), EC 3.1.3.5
   H2O + Xanthosine 5-phosphate -> phosphate + xanthosine  (cytosol)
   Genes: SAW_RS04435
   Rhea 28533; KEGG R02719; MetaNetX MNXR102029

69. Xanthosine hydrolase, EC 3.2.2.8
   H2O + xanthosine -> D-ribose + Xanthine  (cytosol)
   Genes: SAW_RS13290
   MetaNetX MNXR70077

70. 5-Nucleotidase (dGMP), EC 3.1.3.5, 3.1.3.89
   dGMP + H2O -> Deoxyguanosine + phosphate  (cytosol)
   Genes: SAW_RS04435
   Rhea 29382; KEGG R01968; MetaNetX MNXR102038

71. ATP:Deoxyguanosine 5-Phosphotransferase, EC 2.7.1.113
   ATP + Deoxyguanosine -> ADP + dGMP + H+  (cytosol)
   Genes: SAW_RS07585 and SAW_RS07585
   MetaNetX MNXR1527

Genes: SAW_RS19705, SAW_RS04435, SAW_RS09950, 1157365.3.217_17.peg, SAW_RS05000, SAW_RS16440, SAW_RS16555, 1157365.3.57.peg, SAW_RS09585, SAW_RS07975, SAW_RS11525, SAW_RS04750, SAW_RS07585, SAW_RS18320, SAW_RS16090, SAW_RS16860, SAW_RS15900, SAW_RS04815, SAW_RS04810, SAW_RS04760, 1157365.3.2270.peg, 1157365.3.4_17.peg, SAW_RS13290, SAW_RS15970, 1157365.3.163_19.peg, 1157365.3.1865_19.peg, SAW_RS08985, 1157365.3.1005_16.peg, SAW_RS06230, SAW_RS11260, SAW_RS06225, SAW_RS06220, SAW_RS16810, 1157365.3.1286_11.peg, 1157365.3.1523_20.peg, 1157365.3.3201_20.peg, 1157365.3.2241_15.peg

Subsystem: Nucleotide interconversion